Unassigned in Klebsiella pneumoniae UHKPC 52
Subsystem of AGORA2 Klebsiella pneumoniae UHKPC 52, a genome-scale metabolic model of Klebsiella pneumoniae UHKPC 52, version 2.01. It holds 6 reactions and 14 genes.
Reactions are grouped by the subsystem they have in other AGORA2 strains.

1. Oxaloacetate Decarboxylase (OAADC), EC 1.1.1.38, 1.1.1.40, 4.1.1.-, 4.1.1.3
   H+ + Oxaloacetate -> CO2 + Pyruvate  (cytoplasm)
   Genes: Y974_RS06695 or Y974_RS06700 or Y974_RS06705

2. Propanoate:CoA ligase (AMP-forming) irreversible (r0318i)
   ATP + H+ + Propionate -> Propinol adenylate + Diphosphate  (cytoplasm)
   Genes: WP_002885145.1 or Y974_RS08755

3. Propinol Adenylate:Coa Ligase (AMP-Forming) Ec:6.2.1.17 Ec:6.2.1.1 (r0220)
   Propinol adenylate + CoA <-> AMP + H+ + Propanoyl-CoA  (cytoplasm)
   Genes: Y974_RS08755 or WP_002885145.1

4. ATP:(R)-Glycerate 3-Phosphotransferase Ec:2.7.1.31 (r0339)
   ATP + D-glycerate -> 3-Phospho-D-glycerate + ADP + H+  (cytoplasm)
   Genes: Y974_RS24830 or WP_002904836.1 or WP_002915222.1 or Y974_RS22740 or Y974_RS15700 or Y974_RS21355 or WP_002907739.1 or Y974_RS17375

5. Isocitrate:NADP+ Oxidoreductase (Decarboxylating) Ec:1.1.1.42 (r0422)
   Isocitrate + NADP+ <-> oxalatosuccinate(3-) + H+ + NADPH  (cytoplasm)
   Genes: Y974_RS25430

6. Oxalosuccinate:NADP+ Oxidoreductase (Decarboxylating) Ec:1.1.1.42 (r0082)
   oxalatosuccinate(3-) + H+ -> 2-Oxoglutarate + CO2  (cytoplasm)
   Genes: Y974_RS25430

Genes: Y974_RS06695, Y974_RS06700, Y974_RS06705, Y974_RS25430, Y974_RS08755, WP_002885145.1, Y974_RS24830, WP_002904836.1, WP_002915222.1, Y974_RS22740, Y974_RS15700, Y974_RS21355, WP_002907739.1, Y974_RS17375